Organism: Mus musculus
Category: Metabolic

## Summary
A triglyceride (TG, triacylglycerol, TAG, or triacylglyceride) is an ester derived from glycerol and three fatty acids. Triglycerides are the main constituents of body fat in humans and other animals, as well as vegetable fat. They are also present in the blood to enable the bidirectional transference of adipose fat and blood glucose from the liver, and are a major component of human skin oils (Wikipedia). De novo biosynthesis of triglycerides is also known as the phosphatidic acid pathway, and it is mainly associated with the liver and adipose tissue. All membrane-localized enzymes are coloured dark green in the image. First, dihydroxyacetone phosphate (or glycerone phosphate) from glycolysis is used by the cytosolic enzyme glycerol-3-phosphate dehydrogenase [NAD(+)] to synthesize sn-glycerol 3-phosphate. Second, the mitochondrial outer membrane enzyme glycerol-3-phosphate acyltransferase esterifies an acyl-group to the sn-1 position of sn-glycerol 3-phosphate to form 1-acyl-sn-glycerol 3-phosphate (lysophosphatidic acid or LPA). The next three steps are localized to the endoplasmic reticulum membrane. The enzyme 1-acyl-sn-glycerol-3-phosphate acyltransferase converts LPA into phosphatidic acid (1,2-diacyl-sn-glycerol 3-phosphate) by esterifying an acyl-group to the sn-2 position of the glycerol backbone. Next, magnesium-dependent phosphatidate phosphatase catalyzes the conversion of phosphatidic acid into diacylglycerol. Last, the enzyme diacylglycerol O-acyltransferase synthesizes triacylglycerol from diacylglycerol and a fatty acyl-CoA.

## Proteins
Diacylglycerol O-acyltransferase 1 (Dgat1, Q9Z2A7); Glycerol-3-phosphate acyltransferase 1, mitochondrial (Gpam, Q61586); Phosphatidate phosphatase LPIN1 (Lpin1, Q91ZP3); 1-acyl-sn-glycerol-3-phosphate acyltransferase beta (Agpat2, Q8K3K7); Glycerol-3-phosphate dehydrogenase [NAD(+)], cytoplasmic (Gpd1, P13707)

## Metabolites
Coenzyme A; DG(i-21:0/18:0/0:0); Dihydroxyacetone phosphate; Glycerol 3-phosphate; Hydrogen Ion; Isoheneicosanoyl-CoA; Isoheptadecanoyl-CoA; LPA(i-21:0/0:0); NAD; NADH; PA(i-21:0/18:0); Phosphate; Stearoyl-CoA; TG(i-21:0/18:0/i-17:0); Water

## Reactions
1. NADH + Dihydroxyacetone phosphate + Hydrogen Ion => NAD + Glycerol 3-phosphate; enzyme: Glycerol-3-phosphate dehydrogenase [NAD(+)], cytoplasmic (Gpd1)
2. Isoheneicosanoyl-CoA + Glycerol 3-phosphate => Coenzyme A + LPA(i-21:0/0:0); enzyme: Glycerol-3-phosphate acyltransferase 1, mitochondrial (Gpam)
3. Transport: LPA(i-21:0/0:0) [Mitochondrial Outer Membrane] => LPA(i-21:0/0:0) [Endoplasmic Reticulum Membrane]
4. Stearoyl-CoA + LPA(i-21:0/0:0) => Coenzyme A + PA(i-21:0/18:0); enzyme: 1-acyl-sn-glycerol-3-phosphate acyltransferase beta (Agpat2)
5. Water + PA(i-21:0/18:0) => DG(i-21:0/18:0/0:0) + Phosphate; enzyme: Phosphatidate phosphatase LPIN1 (Lpin1)
6. DG(i-21:0/18:0/0:0) + Isoheptadecanoyl-CoA => Coenzyme A + TG(i-21:0/18:0/i-17:0); enzyme: Diacylglycerol O-acyltransferase 1 (Dgat1)

## Linked pathways
Glycolysis via Dihydroxyacetone phosphate

Pathway: De Novo Triacylglycerol Biosynthesis TG(i-21:0/18:0/i-17:0) (SMP0104072, PW105112)